Pentose phosphate pathway - Serratia sp. UGAL515B_01
KEGG pathway seru00030
Organism: Serratia sp. UGAL515B_01 (Prokaryotes > Bacteria > Enterobacteria > Serratia)
Derived from the reference map by orthology, which does not show that the pathway is active here.
Only part of this genome's gene assignments is listed here.
Class: Metabolism > Carbohydrate metabolism

The pentose phosphate pathway is a process of glucose turnover that produces NADPH as reducing equivalents and pentoses as essential parts of nucleotides. There are two different phases in the pathway. One is irreversible oxidative phase in which glucose-6P is converted to ribulose-5P by oxidative decarboxylation, and NADPH is generated. The other is reversible non-oxidative phase in which phosphorylated sugars are interconverted to generate xylulose-5P, ribulose-5P, and ribose-5P. Phosphoribosyl pyrophosphate (PRPP) formed from ribose-5P is an activated compound used in the biosynthesis of histidine and purine/pyrimidine nucleotides. This pathway map also shows the Entner-Doudoroff pathway where 6-P-gluconate is dehydrated and then cleaved into pyruvate and glyceraldehyde-3P.

Pentose phosphate pathway, oxidative phase, glucose-6P => ribulose-5P (module M00006, complete in this genome)
(1) beta-D-Glucose 6-phosphate => D-Glucono-1,5-lactone 6-phosphate. beta-D-Glucose 6-phosphate + NADP+ <=> D-Glucono-1,5-lactone 6-phosphate + NADPH + H+ (R02736, EC 1.1.1.363, 1.1.1.49). Catalysed by glucose-6-phosphate 1-dehydrogenase: zwf (OK023_06935). Alternatively: beta-D-Glucose 6-phosphate + NAD+ <=> D-Glucono-1,5-lactone 6-phosphate + NADH + H+ (R10907, EC 1.1.1.363). Catalysed by glucose-6-phosphate 1-dehydrogenase: zwf.
(2) D-Glucono-1,5-lactone 6-phosphate => 6-Phospho-D-gluconate. D-Glucono-1,5-lactone 6-phosphate + H2O <=> 6-Phospho-D-gluconate (R02035, EC 3.1.1.31). Catalysed by 6-phosphogluconolactonase: pgl (OK023_12245).
(3) 6-Phospho-D-gluconate => D-Ribulose 5-phosphate. 6-Phospho-D-gluconate + NADP+ <=> D-Ribulose 5-phosphate + CO2 + NADPH + H+ (R01528, EC 1.1.1.44). Catalysed by 6-phosphogluconate dehydrogenase: gndA (OK023_05540). Alternatively: 6-Phospho-D-gluconate + NAD+ <=> D-Ribulose 5-phosphate + CO2 + NADH + H+ (R10221, EC 1.1.1.343). Catalysed by 6-phosphogluconate dehydrogenase: gndA.

Pentose phosphate pathway, non-oxidative phase, fructose-6P => ribose-5P (module M00007, complete in this genome)
(1) D-Fructose 6-phosphate + D-Glyceraldehyde 3-phosphate <=> D-Erythrose 4-phosphate + D-Xylulose 5-phosphate (R01067, EC 2.2.1.1). Catalysed by transketolase: tkt (OK023_04375).
(2) D-Erythrose 4-phosphate + D-Fructose 6-phosphate <=> Sedoheptulose 7-phosphate + D-Glyceraldehyde 3-phosphate. Sedoheptulose 7-phosphate + D-Glyceraldehyde 3-phosphate <=> D-Erythrose 4-phosphate + D-Fructose 6-phosphate (R08575, EC 2.2.1.2). Catalysed by transaldolase: tal (OK023_02630), tal (OK023_10865).
(3) Sedoheptulose 7-phosphate + D-Glyceraldehyde 3-phosphate <=> D-Ribose 5-phosphate + D-Xylulose 5-phosphate (R01641, EC 2.2.1.1). Catalysed by transketolase: tkt.
(4) D-Xylulose 5-phosphate <=> D-Ribulose 5-phosphate. Reaction R01529.
(5) D-Ribulose 5-phosphate <=> D-Ribose 5-phosphate. D-Ribose 5-phosphate <=> D-Ribulose 5-phosphate (R01056, EC 5.3.1.6). Catalysed by ribose 5-phosphate isomerase A: rpiA (OK023_04425).

Pentose phosphate pathway (Pentose phosphate cycle) (module M00004, partly present)
(1) beta-D-Glucose 6-phosphate => D-Glucono-1,5-lactone 6-phosphate. Reaction R02736 (zwf), as in step 1 of module M00006. Alternatively: Reaction R10907 (zwf), as in step 1 of module M00006.
(2) D-Glucono-1,5-lactone 6-phosphate => 6-Phospho-D-gluconate. Reaction R02035 (pgl), as in step 2 of module M00006.
(3) 6-Phospho-D-gluconate => D-Ribulose 5-phosphate. Reaction R01528 (gndA), as in step 3 of module M00006. Alternatively: Reaction R10221 (gndA), as in step 3 of module M00006.
(4) D-Ribulose 5-phosphate <=> D-Xylulose 5-phosphate. Reaction R01529.
(5) From the product of step 3: D-Ribulose 5-phosphate <=> D-Ribose 5-phosphate. Reaction R01056 (rpiA), as in step 5 of module M00007.
(6) D-Ribose 5-phosphate + D-Xylulose 5-phosphate <=> Sedoheptulose 7-phosphate + D-Glyceraldehyde 3-phosphate. Reaction R01641 (tkt), as in step 3 of module M00007.
(7) Sedoheptulose 7-phosphate + D-Glyceraldehyde 3-phosphate <=> D-Erythrose 4-phosphate + D-Fructose 6-phosphate. Reaction R08575 (tal), as in step 2 of module M00007.
(8) D-Erythrose 4-phosphate + D-Xylulose 5-phosphate <=> D-Fructose 6-phosphate + D-Glyceraldehyde 3-phosphate. Reaction R01067 (tkt), as in step 1 of module M00007.
(9) D-Fructose 6-phosphate <=> alpha-D-Glucose 6-phosphate. alpha-D-Glucose 6-phosphate <=> D-Fructose 6-phosphate (R13199, EC 5.3.1.9). Catalysed by glucose-6-phosphate isomerase: pgi (OK023_15790).
(10) alpha-D-Glucose 6-phosphate <=> beta-D-Glucose 6-phosphate (R02739, EC 5.3.1.9). Catalysed by glucose-6-phosphate isomerase: pgi.

Further reactions
  D-Fructose 6-phosphate => D-Fructose 1,6-bisphosphate. ATP + D-Fructose 6-phosphate <=> ADP + D-Fructose 1,6-bisphosphate (R00756, EC 2.7.1.11). Catalysed by 6-phosphofructokinase 1: pfkA (OK023_17040).
  D-Ribose 5-phosphate <=> 5-Phospho-alpha-D-ribose 1-diphosphate. ATP + D-Ribose 5-phosphate <=> AMP + 5-Phospho-alpha-D-ribose 1-diphosphate (R01049, EC 2.7.6.1). Catalysed by ribose-phosphate pyrophosphokinase: prs (OK023_07335).
  D-Fructose 1,6-bisphosphate => D-Fructose 6-phosphate. D-Fructose 1,6-bisphosphate + H2O <=> D-Fructose 6-phosphate + Orthophosphate (R00762, EC 3.1.3.11). Catalysed by fructose-1,6-bisphosphatase II: glpX (OK023_17005); fructose-1,6-bisphosphatase I: fbp (OK023_00875).
  alpha-D-Glucose 6-phosphate <=> beta-D-Fructose 6-phosphate (R02740, EC 5.3.1.9). Catalysed by glucose-6-phosphate isomerase: pgi.
  D-Ribose <=> D-Ribose 5-phosphate. ATP + D-Ribose <=> ADP + D-Ribose 5-phosphate (R01051, EC 2.7.1.15). Catalysed by ribokinase: rbsK (OK023_17270).
  alpha-D-Ribose 1-phosphate <=> D-Ribose 5-phosphate (R01057, EC 5.4.2.2, 5.4.2.7). Catalysed by phosphoglucomutase: pgm (OK023_12545); phosphopentomutase: deoB (OK023_02510).
  2-Deoxy-D-ribose 1-phosphate <=> 2-Deoxy-D-ribose 5-phosphate (R02749, EC 5.4.2.7). Catalysed by phosphopentomutase: deoB.
  Deoxyribose <=> 2-Deoxy-D-ribose 5-phosphate. 2-Deoxy-D-ribose 5-phosphate + ADP <=> Deoxyribose + ATP (R02750, EC 2.7.1.15). Catalysed by ribokinase: rbsK.

Modules complete in this genome
  PRPP biosynthesis, ribose-5P => PRPP (M00005)
  Pentose phosphate pathway, oxidative phase, glucose-6P => ribulose-5P (M00006)
  Pentose phosphate pathway, non-oxidative phase, fructose-6P => ribose-5P (M00007)
